Pathway: Oxidative phosphorylation - Variovorax paradoxus EPS
KEGG pathway vpe00190
Organism: Variovorax paradoxus EPS (Prokaryotes > Bacteria > Betaproteobacteria > Variovorax)
Genes are placed on KEGG's reference pathway by orthology. The organism may not use every step.
Class: Metabolism > Energy metabolism

[Reactions]
  Succinate + Quinone => Fumarate + Hydroquinone. Quinone + Succinate <=> Hydroquinone + Fumarate (R02164, EC 1.3.5.1). Catalysed by succinate dehydrogenase flavoprotein subunit: Varpa_1572; succinate dehydrogenase iron-sulfur subunit: Varpa_1571; succinate dehydrogenase cytochrome b subunit: Varpa_1574; succinate dehydrogenase membrane anchor subunit: Varpa_1573.
  Ubiquinone + NADH + H+ => Ubiquinol + NAD+. Ubiquinone + NADH + H+ + 4 H+ <=> Ubiquinol + NAD+ + 4 H+ (R11945, EC 7.1.1.2). Catalysed by NADH-quinone oxidoreductase subunit A: Varpa_4025; NADH-quinone oxidoreductase subunit B: Varpa_4024; NADH-quinone oxidoreductase subunit C: Varpa_4023; NADH-quinone oxidoreductase subunit D: Varpa_4022; NADH-quinone oxidoreductase subunit E: Varpa_4021; NADH-quinone oxidoreductase subunit F: Varpa_4020; NADH-quinone oxidoreductase subunit G: Varpa_4019; NADH-quinone oxidoreductase subunit H: Varpa_4018; NADH-quinone oxidoreductase subunit I: Varpa_4017; NADH-quinone oxidoreductase subunit J: Varpa_4016; NADH-quinone oxidoreductase subunit K: Varpa_4015; NADH-quinone oxidoreductase subunit L: Varpa_4014; NADH-quinone oxidoreductase subunit M: Varpa_4013; NADH-quinone oxidoreductase subunit N: Varpa_4012.

[Other genes on the map]
  Varpa_4221: FAD-dependent pyridine nucleotide-disulfide oxidoreductase [K03885; EC 1.6.5.9]
  Varpa_5079: FAD-dependent pyridine nucleotide-disulfide oxidoreductase [K03885; EC 1.6.5.9]
  Varpa_1279: ubiquinol-cytochrome c reductase, iron-sulfur subunit [K00411; EC 7.1.1.8]
  Varpa_1280: Cytochrome b/b6 domain [K00412]
  Varpa_1281: cytochrome c1 [K00413]
  Varpa_5044: protoheme IX farnesyltransferase [K02257; EC 2.5.1.141]
  Varpa_4714: cytochrome o ubiquinol oxidase subunit IV [K02300]
  Varpa_5049: cytochrome c oxidase subunit III [K02276; EC 7.1.1.9]
  Varpa_5053: cytochrome c oxidase, subunit I [K02274; EC 7.1.1.9]
  Varpa_5090: cytochrome c oxidase, subunit I [K02274; EC 7.1.1.9]
  Varpa_3010: cytochrome c oxidase, subunit I [K15408; EC 7.1.1.9]
  Varpa_5054: cytochrome c oxidase, subunit II [K02275; EC 7.1.1.9]
  Varpa_3011: cytochrome c oxidase, subunit II [K02275; EC 7.1.1.9]
  Varpa_5051: cytochrome c oxidase assembly protein CtaG/Cox11 [K02258]
  Varpa_5045: cytochrome oxidase assembly [K02259; EC 1.17.99.9]
  Varpa_4713: cytochrome o ubiquinol oxidase, subunit III [K02299]
  Varpa_4712: cytochrome o ubiquinol oxidase, subunit I [K02298; EC 7.1.1.3]
  Varpa_4711: ubiquinol oxidase, subunit II [K02297; EC 7.1.1.3]
  Varpa_3036: cytochrome bd ubiquinol oxidase subunit I [K00425; EC 7.1.1.7]
  Varpa_3035: cytochrome d ubiquinol oxidase, subunit II [K00426; EC 7.1.1.7]
  Varpa_3404: cytochrome c class I [K08738]
  Varpa_3980: cytochrome c class I [K08738]
  Varpa_3462: cytochrome c class I [K08738]
  Varpa_5510: ATP synthase F1, alpha subunit [K02111; EC 7.1.2.2, 7.2.2.1]
  Varpa_5508: ATP synthase F1, beta subunit [K02112; EC 7.1.2.2, 7.2.2.1]
  Varpa_5509: ATP synthase F1, gamma subunit [K02115]
  Varpa_5511: ATP synthase F1, delta subunit [K02113]
  Varpa_5507: ATP synthase F1, epsilon subunit [K02114]
  Varpa_5514: ATP synthase F0, A subunit [K02108]
  Varpa_5512: ATP synthase F0, B subunit [K02109]
  Varpa_5513: ATP synthase F0, C subunit [K02110]
  Varpa_0386: ATP synthase F0, C subunit [K02110]
  Varpa_2540: Inorganic diphosphatase [K01507; EC 3.6.1.1]
  Varpa_2486: Polyphosphate kinase [K00937; EC 2.7.4.1]
  Varpa_4656: protein of unknown function DUF344 [K22468; EC 2.7.4.34]

[Modules complete in this genome]
  NADH:quinone oxidoreductase, prokaryotes (M00144)
  Succinate dehydrogenase, prokaryotes (M00149)
  Cytochrome bc1 complex respiratory unit (M00151)
  Cytochrome c oxidase, prokaryotes (M00155)
  Cytochrome o ubiquinol oxidase (M00417)
  F-type ATPase, prokaryotes and chloroplasts (M00157)
